Transport in an organism or community that the file does not name
Subsystem of EhepatopenaeiTH1 (maureencarey/paradigm), a genome-scale metabolic model of an organism or community that the file does not name. It holds 73 reactions and 15 genes.
The model file names no subsystems; reactions are grouped by the subsystem or pathway that their identifiers have in BiGG, VMH, KEGG or MetaCyc, so a group may be only a fragment of its pathway.

reaction | equation | compartment | EC | gene rule | PMID
SULabc: Sulfate transport via ABC system | ATP [cytosol] + H2O [cytosol] + Sulfate [extracellular space] → ADP [cytosol] + H+ [cytosol] + Phosphate [cytosol] + Sulfate [cytosol] | several | 3.6.3.25 | EHP00_1461-t39_1-p1 | -
XYLabc: D-xylose transport via ABC system | ATP [cytosol] + H2O [cytosol] + D-Xylose [extracellular space] → ADP [cytosol] + H+ [cytosol] + Phosphate [cytosol] + D-Xylose [cytosol] | several | - | EHP00_1461-t39_1-p1 | -
TSULabc: Thiosulfate transport via ABC system | ATP [cytosol] + H2O [cytosol] + Thiosulfate [extracellular space] → ADP [cytosol] + H+ [cytosol] + Phosphate [cytosol] + Thiosulfate [cytosol] | several | 3.6.3.25 | EHP00_1461-t39_1-p1 | -
TREabc: Trehalose  transport via ABC system | ATP [cytosol] + H2O [cytosol] + Trehalose [extracellular space] → ADP [cytosol] + H+ [cytosol] + Phosphate [cytosol] + Trehalose [cytosol] | several | - | EHP00_1461-t39_1-p1 | -
FE3abc: Iron (III) transport via ABC system | ATP [cytosol] + Iron (Fe3+) [extracellular space] + H2O [cytosol] → ADP [cytosol] + Iron (Fe3+) [cytosol] + H+ [cytosol] + Phosphate [cytosol] | several | 3.6.3.30 | EHP00_2035-t39_1-p1 | -
NaKt_1: Na+/K+ Exchanging ATPase | ATP [cytosol] + H2O [cytosol] + Potassium [extracellular space] + Sodium [cytosol] → ADP [cytosol] + H+ [cytosol] + Potassium [cytosol] + Sodium [extracellular space] + Phosphate [cytosol] | several | 3.6.3.9 | EHP00_1475-t39_1-p1 | -
INSTabc: Inositol transport in via ABC transport | ATP [cytosol] + H2O [cytosol] + Myo-Inositol [extracellular space] → ADP [cytosol] + H+ [cytosol] + Myo-Inositol [cytosol] + Phosphate [cytosol] | several | - | EHP00_1531-t39_1-p1 | -
CA2abc1: Calcium efflux  via ABC system | ATP [cytosol] + Calcium [cytosol] + H2O [cytosol] → ADP [cytosol] + Calcium [extracellular space] + H+ [cytosol] + Phosphate [cytosol] | several | 3.6.3.8 | EHP00_1475-t39_1-p1 | -
COabc: Cobalt transport via ABC system | ATP [cytosol] + Co2+ [extracellular space] + H2O [cytosol] → ADP [cytosol] + Co2+ [cytosol] + H+ [cytosol] + Phosphate [cytosol] | several | - | EHP00_1461-t39_1-p1 | -
MALTabc: Maltose transport via ABC system | ATP [cytosol] + H2O [cytosol] + Maltose [extracellular space] → ADP [cytosol] + H+ [cytosol] + Maltose [cytosol] + Phosphate [cytosol] | several | 3.6.3.19 | EHP00_1461-t39_1-p1 or EHP00_1989-t39_1-p1 | -
RIBabc: D-ribose transport via ABC system | ATP [cytosol] + H2O [cytosol] + D-Ribose [extracellular space] → ADP [cytosol] + H+ [cytosol] + Phosphate [cytosol] + D-Ribose [cytosol] | several | 3.6.3.17 | EHP00_1461-t39_1-p1 | -
MALTHPabc | ATP [cytosol] + H2O [cytosol] + Maltoheptaose [extracellular space] → ADP [cytosol] + H+ [cytosol] + Maltoheptaose [cytosol] + Phosphate [cytosol] | several | - | EHP00_1461-t39_1-p1 | -
FE2abc: Iron (II) transport via ABC system | ATP [cytosol] + Fe2+ [extracellular space] + H2O [cytosol] → ADP [cytosol] + Fe2+ [cytosol] + H+ [cytosol] + Phosphate [cytosol] | several | - | EHP00_1881-t39_1-p1 | -
GLUabc: L-glutamate transport via ABC system | ATP [cytosol] + L-Glutamate [extracellular space] + H2O [cytosol] → ADP [cytosol] + L-Glutamate [cytosol] + H+ [cytosol] + Phosphate [cytosol] | several | 3.6.3.21 | EHP00_1989-t39_1-p1 | -
GLYC3Pabc: Sn-Glycerol 3-phosphate transport via ABC system | ATP [cytosol] + Glycerol 3-phosphate [extracellular space] + H2O [cytosol] → ADP [cytosol] + Glycerol 3-phosphate [cytosol] + H+ [cytosol] + Phosphate [cytosol] | several | 3.6.3.20 | EHP00_1989-t39_1-p1 | -
MG2abc: Magnesium transport via ABC system | ATP [cytosol] + H2O [cytosol] + Magnesium [extracellular space] → ADP [cytosol] + H+ [cytosol] + Magnesium [cytosol] + Phosphate [cytosol] | several | 3.6.3.2 | EHP00_710-t39_1-p1 | -
GLCabc: D-glucose transport via ABC system | ATP [cytosol] + D-Glucose [extracellular space] + H2O [cytosol] → ADP [cytosol] + D-Glucose [cytosol] + H+ [cytosol] + Phosphate [cytosol] | several | 3.6.3.17 | EHP00_1461-t39_1-p1 | -
ATPS3r: ATP synthase three protons for one ATP | ADP [cytosol] + 3 H+ [extracellular space] + Phosphate [cytosol] → ATP [cytosol] + H2O [cytosol] + 2 H+ [cytosol] | several | - | - | -
HEMEti: Heme transport via ABC system | ATP [cytosol] + H2O [cytosol] + Protoheme C34H30FeN4O4 [extracellular space] → ADP [cytosol] + H+ [cytosol] + Protoheme C34H30FeN4O4 [cytosol] + Phosphate [cytosol] | several | 3.6.3.41 | - | -
MALTHXabc: Maltohexaose transport via ABC system | ATP [cytosol] + H2O [cytosol] + Maltohexaose [extracellular space] → ADP [cytosol] + H+ [cytosol] + Maltohexaose [cytosol] + Phosphate [cytosol] | several | - | - | -
CYSabc: L-cysteine transport via ABC system | ATP [cytosol] + L-Cysteine [extracellular space] + H2O [cytosol] → ADP [cytosol] + L-Cysteine [cytosol] + H+ [cytosol] + Phosphate [cytosol] | several | 3.6.3.21 | - | -
MOBDabc: Molybdate transport via ABC system | ATP [cytosol] + H2O [cytosol] + Molybdate [extracellular space] → ADP [cytosol] + H+ [cytosol] + Molybdate [cytosol] + Phosphate [cytosol] | several | 3.6.3.29 | - | -
MALTTRabc: Maltotriose transport via ABC system | ATP [cytosol] + H2O [cytosol] + Maltotriose [extracellular space] → ADP [cytosol] + H+ [cytosol] + Maltotriose [cytosol] + Phosphate [cytosol] | several | 3.6.3 | - | -
PPA_1: Pyrophosphate energized proton pump | H2O [cytosol] + Diphosphate [cytosol] → H+ [extracellular space] + 2 Phosphate [cytosol] | several | 3.6.1.1 | - | -
NIabc: Nickel transport via ABC system | ATP [cytosol] + H2O [cytosol] + Nickel [extracellular space] → ADP [cytosol] + H+ [cytosol] + Nickel [cytosol] + Phosphate [cytosol] | several | 3.6.3.24 | - | -
PG141abcppc: Phosphatidylglycerol transport via ABC system (n-C14:1, periplasm) | ATP [cytosol] + H2O [cytosol] + Phosphatidylglycerol (ditetradec-7-enoyl, n-C14:1) [cytosol] → ADP [cytosol] + H+ [cytosol] + Phosphatidylglycerol (ditetradec-7-enoyl, n-C14:1) [extracellular space] + Phosphate [cytosol] | several | - | EHP00_396-t39_1-p1 or EHP00_56-t39_1-p1 or EHP00_942-t39_1-p1 | -
GLCGLYCabcpp_sync: Glucosylglycerol ABC transporter (periplasm) | ATP [cytosol] + 2-(beta-D-Glucosyl)-sn-glycerol [extracellular space] + H2O [cytosol] → ADP [cytosol] + 2-(beta-D-Glucosyl)-sn-glycerol [cytosol] + H+ [cytosol] + Phosphate [cytosol] | several | - | EHP00_1461-t39_1-p1 | -
PG180abcppc: Phosphatidylglycerol transport via ABC system (n-C18:0, periplasm) | ATP [cytosol] + H2O [cytosol] + Phosphatidylglycerol (dioctadecanoyl, n-C18:0) [cytosol] → ADP [cytosol] + H+ [cytosol] + Phosphatidylglycerol (dioctadecanoyl, n-C18:0) [extracellular space] + Phosphate [cytosol] | several | - | EHP00_396-t39_1-p1 or EHP00_56-t39_1-p1 or EHP00_942-t39_1-p1 | -
PE140abcppc: Phosphatidylethanolamine transport via ABC system (n-C14:0, periplasm) | ATP [cytosol] + H2O [cytosol] + Phosphatidylethanolamine (ditetradecanoyl, n-C14:0) [cytosol] → ADP [cytosol] + H+ [cytosol] + Phosphatidylethanolamine (ditetradecanoyl, n-C14:0) [extracellular space] + Phosphate [cytosol] | several | - | EHP00_396-t39_1-p1 or EHP00_56-t39_1-p1 or EHP00_942-t39_1-p1 | -
TUNGSabcppc: Tungstate transport via ABC system (periplasm) | ATP [cytosol] + H2O [cytosol] + Tungstate [extracellular space] → ADP [cytosol] + H+ [cytosol] + Phosphate [cytosol] + Tungstate [cytosol] | several | - | EHP00_1989-t39_1-p1 | -
14GLUCANabcppc: 1,4-alpha-D-glucan transport via ABC system (periplasm) | 1,4-alpha-D-glucan [extracellular space] + ATP [cytosol] + H2O [cytosol] → 1,4-alpha-D-glucan [cytosol] + ADP [cytosol] + H+ [cytosol] + Phosphate [cytosol] | several | - | EHP00_1771-t39_1-p1 or EHP00_1989-t39_1-p1 or EHP00_2035-t39_1-p1 | -
CU1abcppc: Copper (Cu +1) ABC transporter (periplasm) | ATP [cytosol] + Cu+ [cytosol] + H2O [cytosol] → ADP [cytosol] + Cu+ [extracellular space] + H+ [cytosol] + Phosphate [cytosol] | several | - | EHP00_1933-t39_1-p1 or EHP00_2158-t39_1-p1 | -
PE160abcppc: Phosphatidylethanolamine transport via ABC system (n-C16:0, periplasm) | ATP [cytosol] + H2O [cytosol] + Phosphatidylethanolamine (dihexadecanoyl, n-C16:0) [cytosol] → ADP [cytosol] + H+ [cytosol] + Phosphatidylethanolamine (dihexadecanoyl, n-C16:0) [extracellular space] + Phosphate [cytosol] | several | - | EHP00_396-t39_1-p1 or EHP00_56-t39_1-p1 or EHP00_942-t39_1-p1 | -
PGP140abcppc: Phosphatidylglycerophosphate transport via ABC system (n-C14:0, periplasm) | ATP [cytosol] + H2O [cytosol] + Phosphatidylglycerophosphate (ditetradecanoyl, n-C14:0) [cytosol] → ADP [cytosol] + H+ [cytosol] + Phosphatidylglycerophosphate (ditetradecanoyl, n-C14:0) [extracellular space] + Phosphate [cytosol] | several | - | EHP00_396-t39_1-p1 or EHP00_56-t39_1-p1 or EHP00_942-t39_1-p1 | -
PE161abcppc: Phosphatidylethanolamine transport via ABC system (n-C16:1, periplasm) | ATP [cytosol] + H2O [cytosol] + Phosphatidylethanolamine (dihexadec-9enoyl, n-C16:1) [cytosol] → ADP [cytosol] + H+ [cytosol] + Phosphatidylethanolamine (dihexadec-9enoyl, n-C16:1) [extracellular space] + Phosphate [cytosol] | several | - | EHP00_396-t39_1-p1 or EHP00_56-t39_1-p1 or EHP00_942-t39_1-p1 | -
PG160abcppc: Phosphatidylglycerol transport via ABC system (n-C16:0, periplasm) | ATP [cytosol] + H2O [cytosol] + Phosphatidylglycerol (dihexadecanoyl, n-C16:0) [cytosol] → ADP [cytosol] + H+ [cytosol] + Phosphatidylglycerol (dihexadecanoyl, n-C16:0) [extracellular space] + Phosphate [cytosol] | several | - | EHP00_396-t39_1-p1 or EHP00_56-t39_1-p1 or EHP00_942-t39_1-p1 | -
PG120abcppc: Phosphatidylglycerol transport via ABC system (n-C12:0, periplasm) | ATP [cytosol] + H2O [cytosol] + Phosphatidylglycerol (didodecanoyl, n-C12:0) [cytosol] → ADP [cytosol] + H+ [cytosol] + Phosphatidylglycerol (didodecanoyl, n-C12:0) [extracellular space] + Phosphate [cytosol] | several | - | EHP00_396-t39_1-p1 or EHP00_56-t39_1-p1 or EHP00_942-t39_1-p1 | -
PGP120abcppc: Phosphatidylglycerophosphate transport via ABC system (n-C12:0, periplasm) | ATP [cytosol] + H2O [cytosol] + Phosphatidylglycerophosphate (didodecanoyl, n-C12:0) [cytosol] → ADP [cytosol] + H+ [cytosol] + Phosphatidylglycerophosphate (didodecanoyl, n-C12:0) [extracellular space] + Phosphate [cytosol] | several | - | EHP00_396-t39_1-p1 or EHP00_56-t39_1-p1 or EHP00_942-t39_1-p1 | -
PG140abcppc: Phosphatidylglycerol transport via ABC system (n-C14:0, periplasm) | ATP [cytosol] + H2O [cytosol] + Phosphatidylglycerol (ditetradecanoyl, n-C14:0) [cytosol] → ADP [cytosol] + H+ [cytosol] + Phosphatidylglycerol (ditetradecanoyl, n-C14:0) [extracellular space] + Phosphate [cytosol] | several | - | EHP00_396-t39_1-p1 or EHP00_56-t39_1-p1 or EHP00_942-t39_1-p1 | -
PGP141abcppc: Phosphatidylglycerophosphate transport via ABC system (n-C14:1, periplasm) | ATP [cytosol] + H2O [cytosol] + Phosphatidylglycerophosphate (ditetradec-7-enoyl, n-C14:1) [cytosol] → ADP [cytosol] + H+ [cytosol] + Phosphatidylglycerophosphate (ditetradec-7-enoyl, n-C14:1) [extracellular space] + Phosphate [cytosol] | several | - | EHP00_396-t39_1-p1 or EHP00_56-t39_1-p1 or EHP00_942-t39_1-p1 | -
PG181abcppc: Phosphatidylglycerol transport via ABC system (n-C18:1, periplasm) | ATP [cytosol] + H2O [cytosol] + Phosphatidylglycerol (dioctadec-11-enoyl, n-C18:1) [cytosol] → ADP [cytosol] + H+ [cytosol] + Phosphatidylglycerol (dioctadec-11-enoyl, n-C18:1) [extracellular space] + Phosphate [cytosol] | several | - | EHP00_396-t39_1-p1 or EHP00_56-t39_1-p1 or EHP00_942-t39_1-p1 | -
FACOAL100t2ppc: Fatty-acid-CoA ligase (decanoate transport via vectoral Co-A coupling) | ATP [cytosol] + CoA [cytosol] + Decanoate (n-C10:0) [extracellular space] + H+ [extracellular space] → AMP [cytosol] + Decanoyl-CoA (n-C10:0CoA) [cytosol] + H+ [cytosol] + Diphosphate [cytosol] | several | - | EHP00_2001-t39_1-p1 | -
LIPACabcppc: Lipid (cold) A transport via ABC system (periplasm) | ATP [cytosol] + H2O [cytosol] + Cold adapted KDO(2)-lipid (A) [cytosol] → ADP [cytosol] + H+ [cytosol] + Cold adapted KDO(2)-lipid (A) [extracellular space] + Phosphate [cytosol] | several | - | EHP00_396-t39_1-p1 or EHP00_56-t39_1-p1 or EHP00_942-t39_1-p1 | -
LIPAabcppc: Lipid A transport via ABC system (periplasm) | ATP [cytosol] + H2O [cytosol] + KDO(2)-lipid (A) [cytosol] → ADP [cytosol] + H+ [cytosol] + KDO(2)-lipid (A) [extracellular space] + Phosphate [cytosol] | several | - | EHP00_396-t39_1-p1 or EHP00_56-t39_1-p1 or EHP00_942-t39_1-p1 | -
COLIPAabcppc: Core oligosaccharide lipid A transport via ABC system (periplasm) | ATP [cytosol] + Core oligosaccharide lipid A [cytosol] + H2O [cytosol] → ADP [cytosol] + Core oligosaccharide lipid A [extracellular space] + H+ [cytosol] + Phosphate [cytosol] | several | - | EHP00_396-t39_1-p1 or EHP00_56-t39_1-p1 or EHP00_942-t39_1-p1 | -
PGP161abcppc: Phosphatidylglycerophosphate transport via ABC system (n-C16:1, periplasm) | ATP [cytosol] + H2O [cytosol] + Phosphatidylglycerophosphate (dihexadec-9-enoyl, n-C16:1) [cytosol] → ADP [cytosol] + H+ [cytosol] + Phosphatidylglycerophosphate (dihexadec-9-enoyl, n-C16:1) [extracellular space] + Phosphate [cytosol] | several | - | EHP00_396-t39_1-p1 or EHP00_56-t39_1-p1 or EHP00_942-t39_1-p1 | -
PGP180abcppc: Phosphatidylglycerophosphate transport via ABC system (n-C18:0, periplasm) | ATP [cytosol] + H2O [cytosol] + Phosphatidylglycerophosphate (dioctadecanoyl, n-C18:0) [cytosol] → ADP [cytosol] + H+ [cytosol] + Phosphatidylglycerophosphate (dioctadecanoyl, n-C18:0) [extracellular space] + Phosphate [cytosol] | several | - | EHP00_396-t39_1-p1 or EHP00_56-t39_1-p1 or EHP00_942-t39_1-p1 | -
K2L4Aabcppc: KDO(2)-lipid IV A transport via ABC system (periplasm) | ATP [cytosol] + H2O [cytosol] + KDO(2)-lipid IV(A) [cytosol] → ADP [cytosol] + H+ [cytosol] + KDO(2)-lipid IV(A) [extracellular space] + Phosphate [cytosol] | several | - | EHP00_396-t39_1-p1 or EHP00_56-t39_1-p1 or EHP00_942-t39_1-p1 | -
PA120abcppc: Phosphatidate transport via ABC system (n-C12:0, periplasm) | ATP [cytosol] + H2O [cytosol] + 1,2-didodecanoyl-sn-glycerol 3-phosphate [cytosol] → ADP [cytosol] + H+ [cytosol] + 1,2-didodecanoyl-sn-glycerol 3-phosphate [extracellular space] + Phosphate [cytosol] | several | - | EHP00_396-t39_1-p1 or EHP00_56-t39_1-p1 or EHP00_942-t39_1-p1 | -
CRO4abcppc: Chromate transport via ABC system (periplasm) | ATP [cytosol] + Chromate [extracellular space] + H2O [cytosol] → ADP [cytosol] + Chromate [cytosol] + H+ [cytosol] + Phosphate [cytosol] | several | - | EHP00_1989-t39_1-p1 | -
PA161abcppc: Phosphatidate transport via ABC system (n-C16:1, periplasm) | ATP [cytosol] + H2O [cytosol] + 1,2-dihexadec-9-enoyl-sn-glycerol 3-phosphate [cytosol] → ADP [cytosol] + H+ [cytosol] + 1,2-dihexadec-9-enoyl-sn-glycerol 3-phosphate [extracellular space] + Phosphate [cytosol] | several | - | EHP00_396-t39_1-p1 or EHP00_56-t39_1-p1 or EHP00_942-t39_1-p1 | -
PA180abcppc: Phosphatidate transport via ABC system (n-C18:0, periplasm) | ATP [cytosol] + H2O [cytosol] + 1,2-dioctadecanoyl-sn-glycerol 3-phosphate [cytosol] → ADP [cytosol] + H+ [cytosol] + 1,2-dioctadecanoyl-sn-glycerol 3-phosphate [extracellular space] + Phosphate [cytosol] | several | - | EHP00_396-t39_1-p1 or EHP00_56-t39_1-p1 or EHP00_942-t39_1-p1 | -
PA181abcppc: Phosphatidate transport via ABC system (n-C18:1, periplasm) | ATP [cytosol] + H2O [cytosol] + 1,2-dioctadec-11-enoyl-sn-glycerol 3-phosphate [cytosol] → ADP [cytosol] + H+ [cytosol] + 1,2-dioctadec-11-enoyl-sn-glycerol 3-phosphate [extracellular space] + Phosphate [cytosol] | several | - | EHP00_396-t39_1-p1 or EHP00_56-t39_1-p1 or EHP00_942-t39_1-p1 | -
SO3abcppc: Sulfite transport via ABC system (periplasm) | ATP [cytosol] + H2O [cytosol] + Sulfite [extracellular space] → ADP [cytosol] + H+ [cytosol] + Phosphate [cytosol] + Sulfite [cytosol] | several | - | EHP00_1989-t39_1-p1 | -
FACOAL140t2ppc: Fatty-acid-CoA ligase (tetradecanoate transport via vectoral Co-A coupling) | ATP [cytosol] + CoA [cytosol] + H+ [extracellular space] + Tetradecanoate (n-C14:0) [extracellular space] → AMP [cytosol] + H+ [cytosol] + Diphosphate [cytosol] + Tetradecanoyl-CoA (n-C14:0CoA) [cytosol] | several | - | EHP00_2001-t39_1-p1 | -
PE141abcppc: Phosphatidylethanolamine transport via ABC system (n-C14:1, periplasm) | ATP [cytosol] + H2O [cytosol] + Phosphatidylethanolamine (ditetradec-7-enoyl, n-C14:1) [cytosol] → ADP [cytosol] + H+ [cytosol] + Phosphatidylethanolamine (ditetradec-7-enoyl, n-C14:1) [extracellular space] + Phosphate [cytosol] | several | - | EHP00_396-t39_1-p1 or EHP00_56-t39_1-p1 or EHP00_942-t39_1-p1 | -
FACOAL160t2ppc: Fatty-acid-CoA ligase (hexadecanoate transport via vectoral Co-A coupling) | ATP [cytosol] + CoA [cytosol] + H+ [extracellular space] + Hexadecanoate (n-C16:0) [extracellular space] → AMP [cytosol] + H+ [cytosol] + Palmitoyl-CoA (n-C16:0CoA) [cytosol] + Diphosphate [cytosol] | several | - | EHP00_2001-t39_1-p1 | -
FACOAL120t2ppc: Fatty-acid-CoA ligase (dodecanoate transport via vectoral Co-A coupling) | ATP [cytosol] + CoA [cytosol] + Dodecanoate (n-C12:0) [extracellular space] + H+ [extracellular space] → AMP [cytosol] + Dodecanoyl-CoA (n-C12:0CoA) [cytosol] + H+ [cytosol] + Diphosphate [cytosol] | several | - | EHP00_2001-t39_1-p1 | -
PA141abcppc: Phosphatidate transport via ABC system (n-C14:1, periplasm) | ATP [cytosol] + H2O [cytosol] + 1,2-ditetradec-7-enoyl-sn-glycerol 3-phosphate [cytosol] → ADP [cytosol] + H+ [cytosol] + 1,2-ditetradec-7-enoyl-sn-glycerol 3-phosphate [extracellular space] + Phosphate [cytosol] | several | - | EHP00_396-t39_1-p1 or EHP00_56-t39_1-p1 or EHP00_942-t39_1-p1 | -
FACOAL80t2ppc: Fatty-acid-CoA ligase (octanoate transport via vectoral Co-A coupling) | ATP [cytosol] + CoA [cytosol] + H+ [extracellular space] + Octanoate (n-C8:0) [extracellular space] → AMP [cytosol] + H+ [cytosol] + Octanoyl-CoA (n-C8:0CoA) [cytosol] + Diphosphate [cytosol] | several | - | EHP00_2001-t39_1-p1 | -
PG161abcppc: Phosphatidylglycerol transport via ABC system (n-C16:1, periplasm) | ATP [cytosol] + H2O [cytosol] + Phosphatidylglycerol (dihexadec-9-enoyl, n-C16:1) [cytosol] → ADP [cytosol] + H+ [cytosol] + Phosphatidylglycerol (dihexadec-9-enoyl, n-C16:1) [extracellular space] + Phosphate [cytosol] | several | - | EHP00_396-t39_1-p1 or EHP00_56-t39_1-p1 or EHP00_942-t39_1-p1 | -
GM1LIPAabcppc: Geobacter metallireucens modelified lipid A transport via ABC system (periplasm) | ATP [cytosol] + H2O [cytosol] + Heptosyl-glucosyl-heptosyl-heptosyl-kdo2-lipidA [cytosol] → ADP [cytosol] + H+ [cytosol] + Heptosyl-glucosyl-heptosyl-heptosyl-kdo2-lipidA [extracellular space] + Phosphate [cytosol] | several | - | EHP00_396-t39_1-p1 | -
FEENTER2tppc: Enterochelin transport2 via ABC system periplasm | ATP [cytosol] + Enterochelin [cytosol] + H2O [cytosol] → ADP [cytosol] + Enterochelin [extracellular space] + H+ [cytosol] + Phosphate [cytosol] | several | - | EHP00_1095-t39_1-p1 | -
FACOAL60t2ppc: Fatty-acid-CoA ligase (hexanoate transport via vectoral Co-A coupling) | ATP [cytosol] + CoA [cytosol] + H+ [extracellular space] + Hexanoate (n-C6:0) [extracellular space] → AMP [cytosol] + H+ [cytosol] + Hexanoyl-CoA (n-C6:0CoA) [cytosol] + Diphosphate [cytosol] | several | - | EHP00_2001-t39_1-p1 | -
PE120abcppc: Phosphatidylethanolamine transport via ABC system (n-C12:0, periplasm) | ATP [cytosol] + H2O [cytosol] + Phosphatidylethanolamine (didodecanoyl, n-C12:0) [cytosol] → ADP [cytosol] + H+ [cytosol] + Phosphatidylethanolamine (didodecanoyl, n-C12:0) [extracellular space] + Phosphate [cytosol] | several | - | EHP00_396-t39_1-p1 or EHP00_56-t39_1-p1 or EHP00_942-t39_1-p1 | -
GM2LIPAabcppc: Geobacter metallireucens modelified lipid A transport via ABC system (periplasm) | ATP [cytosol] + H2O [cytosol] + Heptosyl-glucosyl-heptosyl-heptosyl-kdo2-lipidA (glucosediamine) [cytosol] → ADP [cytosol] + H+ [cytosol] + Heptosyl-glucosyl-heptosyl-heptosyl-kdo2-lipidA (glucosediamine) [extracellular space] + Phosphate [cytosol] | several | - | EHP00_396-t39_1-p1 | -
PGP160abcppc: Phosphatidylglycerophosphate transport via ABC system (n-C16:0, periplasm) | ATP [cytosol] + H2O [cytosol] + Phosphatidylglycerophosphate (dihexadecanoyl, n-C16:0) [cytosol] → ADP [cytosol] + H+ [cytosol] + Phosphatidylglycerophosphate (dihexadecanoyl, n-C16:0) [extracellular space] + Phosphate [cytosol] | several | - | EHP00_396-t39_1-p1 or EHP00_56-t39_1-p1 or EHP00_942-t39_1-p1 | -
PE180abcppc: Phosphatidylethanolamine transport via ABC system (n-C18:0, periplasm) | ATP [cytosol] + H2O [cytosol] + Phosphatidylethanolamine (dioctadecanoyl, n-C18:0) [cytosol] → ADP [cytosol] + H+ [cytosol] + Phosphatidylethanolamine (dioctadecanoyl, n-C18:0) [extracellular space] + Phosphate [cytosol] | several | - | EHP00_396-t39_1-p1 or EHP00_56-t39_1-p1 or EHP00_942-t39_1-p1 | -
PGP181abcppc: Phosphatidylglycerophosphate transport via ABC system (n-C18:1, periplasm) | ATP [cytosol] + H2O [cytosol] + Phosphatidylglycerophosphate (dioctadec-11-enoyl, n-C18:1) [cytosol] → ADP [cytosol] + H+ [cytosol] + Phosphatidylglycerophosphate (dioctadec-11-enoyl, n-C18:1) [extracellular space] + Phosphate [cytosol] | several | - | EHP00_396-t39_1-p1 or EHP00_56-t39_1-p1 or EHP00_942-t39_1-p1 | -
PE181abcppc: Phosphatidylethanolamine transport via ABC system (n-C18:1, periplasm) | ATP [cytosol] + H2O [cytosol] + Phosphatidylethanolamine (dioctadec-11-enoyl, n-C18:1) [cytosol] → ADP [cytosol] + H+ [cytosol] + Phosphatidylethanolamine (dioctadec-11-enoyl, n-C18:1) [extracellular space] + Phosphate [cytosol] | several | - | EHP00_396-t39_1-p1 or EHP00_56-t39_1-p1 or EHP00_942-t39_1-p1 | -
PA140abcppc: Phosphatidate transport via ABC system (n-C14:0, periplasm) | ATP [cytosol] + H2O [cytosol] + 1,2-ditetradecanoyl-sn-glycerol 3-phosphate [cytosol] → ADP [cytosol] + H+ [cytosol] + 1,2-ditetradecanoyl-sn-glycerol 3-phosphate [extracellular space] + Phosphate [cytosol] | several | - | EHP00_396-t39_1-p1 or EHP00_56-t39_1-p1 or EHP00_942-t39_1-p1 | -
PA160abcppc: Phosphatidate transport via ABC system (n-C16:0, periplasm) | ATP [cytosol] + H2O [cytosol] + 1,2-dihexadecanoyl-sn-glycerol 3-phosphate [cytosol] → ADP [cytosol] + H+ [cytosol] + 1,2-dihexadecanoyl-sn-glycerol 3-phosphate [extracellular space] + Phosphate [cytosol] | several | - | EHP00_396-t39_1-p1 or EHP00_56-t39_1-p1 or EHP00_942-t39_1-p1 | -
Protein_t | protein [cytosol] → protein [extracellular] | several | - | - | -

Genes: EHP00_1461-t39_1-p1, EHP00_2035-t39_1-p1, EHP00_1475-t39_1-p1, EHP00_1531-t39_1-p1, EHP00_1989-t39_1-p1, EHP00_1881-t39_1-p1, EHP00_710-t39_1-p1, EHP00_396-t39_1-p1, EHP00_56-t39_1-p1, EHP00_942-t39_1-p1, EHP00_1771-t39_1-p1, EHP00_1933-t39_1-p1, EHP00_2158-t39_1-p1, EHP00_2001-t39_1-p1, EHP00_1095-t39_1-p1